Halomonas_elongata_DL7_SEED_model (elenagasl/regolith-fertilization-models): Arginine and proline metabolism
Organism: Halomonas elongata
31 reactions and 46 genes.
The model file names no subsystems; reactions are grouped by the subsystem or pathway that their identifiers have in BiGG, VMH, KEGG or MetaCyc, so a group may be only a fragment of its pathway.

1. trans-4-Hydroxy-L-proline 2-epimerase, EC 5.1.1.8
   trans-4-Hydroxy-L-proline ⇌ cis-4-Hydroxy-D-proline  (cytosol_0)
   Genes: fig|2746.29.peg.3681 or fig|2746.29.peg.591

2. Creatinine iminohydrolase, EC 3.5.4.1, 3.5.4.21
   H2O + H+ + Creatinine ⇌ NH3 + N-Methylhydantoin  (cytosol_0)
   Genes: fig|2746.29.peg.2874 or fig|2746.29.peg.94

3. 1-Pyrroline-4-hydroxy-2-carboxylate aminohydrolase (decyclizing), EC 3.5.4.22
   NH3 + 2,5-Dioxopentanoate → H2O + H+ + 1-Pyrroline-4-hydroxy-2-carboxylate  (cytosol_0)
   Genes: fig|2746.29.peg.600 or fig|2746.29.peg.2875

4. gamma-glutamyl-gamma aminobutyric acid dehydrogenase, EC 1.2.1.-
   H2O + NADP + gamma-glutamyl-gamma-butyraldehyde → NADPH + 2 H+ + gamma-Glutamyl-GABA  (cytosol_0)
   Genes: fig|2746.29.peg.1356

5. L-Arginine iminohydrolase, EC 3.5.3.6
   H2O + L-Arginine → NH3 + Citrulline  (cytosol_0)
   Genes: fig|2746.29.peg.1866 or fig|2746.29.peg.1866

6. L arginine carboxy lyase agmatine forming, EC 4.1.1.19
   L-Arginine + H+ → CO2 + Agmatine  (cytosol_0)
   Genes: fig|2746.29.peg.3316 or fig|2746.29.peg.2032

7. Agmatine iminohydrolase, EC 3.5.3.12
   H2O + Agmatine → NH3 + N-Carbamoylputrescine  (cytosol_0)
   Genes: fig|2746.29.peg.1055 or fig|2746.29.peg.3223

8. carbamoyl-phosphate:N2-acetyl-L-ornithine carbamoyltransferase, EC 2.1.3.9
   Carbamoylphosphate + N-Acetylornithine → Phosphate + H+ + N-Acetyl-L-citrulline  (cytosol_0)
   Genes: fig|2746.29.peg.3271 or fig|2746.29.peg.209 or fig|2746.29.peg.196

9. 4-Aminobutyraldehyde:NAD+ oxidoreductase, EC 1.2.1.3
   H2O + NADP + 4-Aminobutanal → NADPH + 2 H+ + GABA  (cytosol_0)
   Genes: fig|2746.29.peg.480 or fig|2746.29.peg.3218 or fig|2746.29.peg.1962 or fig|2746.29.peg.2020 or fig|2746.29.peg.573 or fig|2746.29.peg.308 or fig|2746.29.peg.983

10. 4-Guanidinobutanoate amidinohydrolase, EC 3.5.3.7
   H2O + 4-Guanidinobutanoate ⇌ Urea + GABA  (cytosol_0)
   Genes: fig|2746.29.peg.828

11. L Arginine 4 aminobutanoate amidinotransferase, EC 2.1.4.1
   L-Arginine + GABA ⇌ Ornithine + 4-Guanidinobutanoate  (cytosol_0)
   Genes: fig|2746.29.peg.3272 or fig|2746.29.peg.2777 or fig|2746.29.peg.1232 or fig|2746.29.peg.1650 or fig|2746.29.peg.197

12. N2-Acetyl-L-ornithine:L-glutamate N-acetyltransferase, EC 2.3.1.35
   L-Glutamate + N-Acetylornithine ⇌ Ornithine + N-Acetyl-L-glutamate  (cytosol_0)
   Genes: fig|2746.29.peg.1052

13. L ornithine carboxy lyase putrescine forming, EC 4.1.1.17
   Ornithine + H+ → CO2 + Putrescine  (cytosol_0)
   Genes: fig|2746.29.peg.3628

14. L ornithine ammonia lyase cyclizing L proline forming, EC 4.3.1.12
   Ornithine ⇌ NH3 + L-Proline  (cytosol_0)
   Genes: fig|2746.29.peg.2090

15. L-Proline:NADP+ 5-oxidoreductase, EC 1.5.1.2
   NADP + L-Proline ⇌ NADPH + 2 H+ + 1-Pyrroline-5-carboxylate  (cytosol_0)
   Genes: fig|2746.29.peg.3465

16. L-Proline:NAD+ 5-oxidoreductase, EC 1.5.1.2
   NAD + L-Proline ⇌ NADH + 2 H+ + 1-Pyrroline-5-carboxylate  (cytosol_0)
   Genes: fig|2746.29.peg.3465

17. proline racemase, EC 5.1.1.4
   L-Proline ⇌ D-Proline  (cytosol_0)
   Genes: fig|2746.29.peg.3681 or fig|2746.29.peg.591

18. Carbamoyl-phosphate:L-ornithine carbamoyltransferase, EC 2.1.3.3
   Ornithine + Carbamoylphosphate → Phosphate + H+ + Citrulline  (cytosol_0)
   Genes: fig|2746.29.peg.1938 or fig|2746.29.peg.1865

19. 4-aminobutanal:NAD+ 1-oxidoreductase, EC 1.2.1.-, 1.2.1.19, 1.2.1.3
   H2O + NAD + 4-Aminobutanal → NADH + 2 H+ + GABA  (cytosol_0)
   Genes: (fig|2746.29.peg.480 or fig|2746.29.peg.3218 or fig|2746.29.peg.2020 or fig|2746.29.peg.1962 or fig|2746.29.peg.573 or fig|2746.29.peg.308 or fig|2746.29.peg.983) or fig|2746.29.peg.1356 or fig|2746.29.peg.3583

20. rxn05126, EC 1.2.1.-
   H2O + NAD + gamma-glutamyl-gamma-butyraldehyde → NADH + 2 H+ + gamma-Glutamyl-GABA  (cytosol_0)
   Genes: fig|2746.29.peg.1356

21. N2-succinyl-L-arginine iminohydrolase (decarboxylating), EC 2.6.1.69, 3.5.3.23
   2 H2O + 2 H+ + N2-Succinyl-L-arginine → CO2 + 2 NH3 + N2-Succinyl-L-ornithine  (cytosol_0)
   Genes: fig|2746.29.peg.444 or fig|2746.29.peg.1866

22. N2-succinyl-L-ornithine:2-oxoglutarate 5-aminotransferase, EC 2.6.1.13, 2.6.1.81
   2-Oxoglutarate + N2-Succinyl-L-ornithine ⇌ L-Glutamate + N-Succinyl-L-glutamate 5-semialdehyde  (cytosol_0)
   Genes: fig|2746.29.peg.440

23. ATP:L-glutamate 5-phosphotransferase, EC 2.7.2.11
   ATP + L-Glutamate ⇌ ADP + L-Glutamyl 5-phosphate  (cytosol_0)
   Genes: fig|2746.29.peg.333

24. L glutamate 5 semialdehyde NADP plus 5 oxidoreductase phosphorylating, EC 1.2.1.41
   NADPH + H+ + L-Glutamyl 5-phosphate → NADP + Phosphate + L-Glutamate5-semialdehyde  (cytosol_0)
   Genes: fig|2746.29.peg.1314

25. L-glutamate 5-semialdehyde dehydratase (spontaneous)
   L-Glutamate5-semialdehyde → H2O + H+ + 1-Pyrroline-5-carboxylate  (cytosol_0)
   Genes: unknown gene

26. L-Glutamate 5-semialdehyde:NAD+ oxidoreductase, EC 1.2.1.88, 1.5.1.12
   H2O + NAD + L-Glutamate5-semialdehyde → NADH + L-Glutamate + 2 H+  (cytosol_0)
   Genes: fig|2746.29.peg.865

27. Acetyl-CoA:L-glutamate N-acetyltransferase, EC 2.3.1.1
   Acetyl-CoA + L-Glutamate → CoA + H+ + N-Acetyl-L-glutamate  (cytosol_0)
   Genes: fig|2746.29.peg.659 or fig|2746.29.peg.1052

28. N-succinyl-L-glutamate amidohydrolase, EC 3.5.1.96
   H2O + N-Succinyl-L-glutamate ⇌ L-Glutamate + Succinate  (cytosol_0)
   Genes: fig|2746.29.peg.588 or fig|2746.29.peg.588

29. N-succinyl-L-glutamate 5-semialdehyde:NAD+ oxidoreductase, EC 1.2.1.-, 1.2.1.71
   H2O + NAD + N-Succinyl-L-glutamate 5-semialdehyde → NADH + 2 H+ + N-Succinyl-L-glutamate  (cytosol_0)
   Genes: fig|2746.29.peg.443

30. N acetyl L glutamate 5 semialdehyde NADP plus 5 oxidoreductase phosphrylating, EC 1.2.1.38
   NADPH + H+ + n-acetylglutamyl-phosphate → NADP + Phosphate + 2-Acetamido-5-oxopentanoate  (cytosol_0)
   Genes: fig|2746.29.peg.3849

31. Urea-1-carboxylate amidohydrolase, EC 3.5.1.54
   H2O + 3 H+ + Allophanate → 2 CO2 + 2 NH3  (cytosol_0)
   Genes: fig|2746.29.peg.1519 and fig|2746.29.peg.1520

Genes: fig|2746.29.peg.3681, fig|2746.29.peg.591, fig|2746.29.peg.440, fig|2746.29.peg.333, fig|2746.29.peg.659, fig|2746.29.peg.1052, fig|2746.29.peg.2874, fig|2746.29.peg.94, fig|2746.29.peg.3628, fig|2746.29.peg.600, fig|2746.29.peg.2875, fig|2746.29.peg.1356, fig|2746.29.peg.1866, fig|2746.29.peg.2090, fig|2746.29.peg.3316, fig|2746.29.peg.2032, fig|2746.29.peg.828, fig|2746.29.peg.3465, fig|2746.29.peg.3271, fig|2746.29.peg.209, fig|2746.29.peg.196, fig|2746.29.peg.443, fig|2746.29.peg.3272, fig|2746.29.peg.2777, fig|2746.29.peg.1232, fig|2746.29.peg.1650, fig|2746.29.peg.197, fig|2746.29.peg.588, fig|2746.29.peg.480, fig|2746.29.peg.3218, fig|2746.29.peg.1962, fig|2746.29.peg.2020, fig|2746.29.peg.573, fig|2746.29.peg.308, fig|2746.29.peg.983, fig|2746.29.peg.3583, fig|2746.29.peg.444, fig|2746.29.peg.1314, fig|2746.29.peg.3849, fig|2746.29.peg.865, fig|2746.29.peg.1519, fig|2746.29.peg.1520, fig|2746.29.peg.1055, fig|2746.29.peg.3223, fig|2746.29.peg.1938, fig|2746.29.peg.1865